# Other glycan degradation - Bradyrhizobium genosp. L
KEGG pathway bgk00511
Organism: Bradyrhizobium genosp. L (Prokaryotes > Bacteria > Alphaproteobacteria > Bradyrhizobium)
Derived from the reference map by orthology, which does not show that the pathway is active here.
Class: Metabolism > Glycan biosynthesis and metabolism

Genes:
* IC762_27005: alpha-mannosidase [K01191; EC 3.2.1.24]
